One subsystem of Lreu_ca (Lactobacillus_reuteri_MM41A_GEM), a genome-scale metabolic model of Limosilactobacillus reuteri: 39 reactions and 22 genes.
The model file names no subsystems; reactions are grouped by the subsystem or pathway that their identifiers have in BiGG, VMH, KEGG or MetaCyc, so a group may be only a fragment of its pathway.

reaction | equation | compartment | EC | gene rule | PMID
Acetaldehyde reversible transport | Acetaldehyde [extracellular space] <-> Acetaldehyde [cytosol] | several | - | unknown gene | -
Alpha ketoglutaratemalate transporter | 2-Oxoglutarate [cytosol] + L-Malate [extracellular space] <-> L-Malate [cytosol] + 2-Oxoglutarate [extracellular space] | several | - | G_MBLCLPDI_01687 | -
L arganine reversible transport via proton symport | L-Arginine [extracellular space] + H+ [extracellular space] -> L-Arginine [cytosol] + H+ [cytosol] | several | - | G_MBLCLPDI_01796 | -
ARGtiDF | L-Arginine [extracellular space] <-> L-Arginine [cytosol] | several | - | G_MBLCLPDI_00081 | -
Butyrate transport via proton symport, reversible | Butyrate (n-C4:0) [extracellular space] + H+ [extracellular space] <-> Butyrate (n-C4:0) [cytosol] + H+ [cytosol] | several | - | - | -
Benzoate transport (diffusion) | Benzoate [extracellular space] <-> Benzoate [cytosol] | several | - | unknown gene | -
Choline transport via proton symport | Choline [extracellular space] + H+ [extracellular space] <-> Choline [cytosol] + H+ [cytosol] | several | - | - | -
CO2 transporter via diffusion | CO2 [extracellular space] <-> CO2 [cytosol] | several | - | unknown gene | -
Cytidine transport in via sodium symport | Cytidine [extracellular space] + Sodium [extracellular space] -> Cytidine [cytosol] + Sodium [cytosol] | several | - | G_MBLCLPDI_00107 | -
Deoxycytidine transport in via proton symport | Deoxycytidine [extracellular space] + H+ [extracellular space] -> Deoxycytidine [cytosol] + H+ [cytosol] | several | - | - | -
Deoxyribose transport via ABC system | ATP [cytosol] + H2O [cytosol] + Deoxyribose [extracellular space] -> ADP [cytosol] + H+ [cytosol] + Phosphate [cytosol] + Deoxyribose [cytosol] | several | - | G_MBLCLPDI_01423 | -
Ethanolamine transport via diffusion  extracellular | Ethanolamine [extracellular space] <-> Ethanolamine [cytosol] | several | - | - | -
Glycolate transport via proton symport, reversible | Glycolate [extracellular space] + H+ [extracellular space] <-> Glycolate [cytosol] + H+ [cytosol] | several | - | - | -
Glycerol transport via channel | Glycerol [cytosol] <-> Glycerol [extracellular space] | several | - | G_MBLCLPDI_01908 | -
Glycine reversible transport via proton symport | Glycine [extracellular space] + H+ [extracellular space] <-> Glycine [cytosol] + H+ [cytosol] | several | - | G_MBLCLPDI_01047 or G_MBLCLPDI_01438 | -
Guanine reversible transport via proton symport | Guanine [extracellular space] + H+ [extracellular space] -> Guanine [cytosol] + H+ [cytosol] | several | - | G_MBLCLPDI_00549 | -
H2O transport via diffusion | H2O [extracellular space] <-> H2O [cytosol] | several | - | unknown gene | -
H2St | Hydrogen sulfide [extracellular space] <-> Hydrogen sulfide [cytosol] | several | - | unknown gene | -
Hypoxanthine reversible transport via proton symport | H+ [extracellular space] + Hypoxanthine [extracellular space] -> H+ [cytosol] + Hypoxanthine [cytosol] | several | - | G_MBLCLPDI_00549 | -
Potassium reversible transport  via proton symport | H+ [extracellular space] + Potassium [extracellular space] -> H+ [cytosol] + Potassium [cytosol] | several | - | G_MBLCLPDI_01715 or G_MBLCLPDI_01716 | -
Lactose transport via proton symport | H+ [extracellular space] + Lactose [extracellular space] <-> H+ [cytosol] + Lactose [cytosol] | several | - | - | -
L lysine reversible transport via proton symport | H+ [extracellular space] + L-Lysine [extracellular space] -> H+ [cytosol] + L-Lysine [cytosol] | several | - | G_MBLCLPDI_01657 | -
LYStiDF | L-Lysine [extracellular space] <-> L-Lysine [cytosol] | several | - | G_MBLCLPDI_00081 | -
Maltopentaose transport via ABC system | ATP [cytosol] + H2O [cytosol] + Maltopentaose [extracellular space] -> ADP [cytosol] + H+ [cytosol] + Maltopentaose [cytosol] + Phosphate [cytosol] | several | - | G_MBLCLPDI_01568 | -
Maltotetraose transport via ABC system | ATP [cytosol] + H2O [cytosol] + Maltotetraose [extracellular space] -> ADP [cytosol] + H+ [cytosol] + Maltotetraose [cytosol] + Phosphate [cytosol] | several | 3.6.3 | G_MBLCLPDI_01568 | -
Melibiose transport in via symport | H+ [extracellular space] + Melibiose [extracellular space] -> H+ [cytosol] + Melibiose [cytosol] | several | - | G_MBLCLPDI_01924 | -
Sodium proton antiporter  HNA is 11 | Sodium [cytosol] + H+ [extracellular space] -> H+ [cytosol] + Sodium [extracellular space] | several | - | G_MBLCLPDI_00478 or G_MBLCLPDI_01194 or G_MBLCLPDI_01989 | -
Sodium proton antiporter (H:NA is 1.5) | 2 Sodium [cytosol] + 3 H+ [extracellular space] -> 3 H+ [cytosol] + 2 Sodium [extracellular space] | several | - | G_MBLCLPDI_01821 | -
Ammonia reversible transport | Ammonium [extracellular space] <-> Ammonium [cytosol] | several | - | G_MBLCLPDI_01562 or unknown gene | -
NMN transport via NMN glycohydrolase | H2O [cytosol] + NMN [extracellular space] -> H+ [cytosol] + Nicotinamide [cytosol] + Alpha-D-Ribose 5-phosphate [cytosol] | several | 3.2.2.14 | - | -
O2 transport  diffusion | O2 [extracellular space] <-> O2 [cytosol] | several | - | unknown gene | -
Pantothenate reversible transport via proton symport | H+ [extracellular space] + (R)-Pantothenate [extracellular space] <-> H+ [cytosol] + (R)-Pantothenate [cytosol] | several | - | - | -
Spermidine transport out via proton antiport | Spermidine [cytosol] + H+ [extracellular space] -> H+ [cytosol] + Spermidine [extracellular space] | several | - | G_MBLCLPDI_00211 | -
Succinate transport via proton symport | H+ [extracellular space] + Succinate [extracellular space] <-> H+ [cytosol] + Succinate [cytosol] | several | - | - | -
Thymidine transport in via sodium symport | Sodium [extracellular space] + Thymidine [extracellular space] -> Sodium [cytosol] + Thymidine [cytosol] | several | - | G_MBLCLPDI_00107 | -
Uridine transport in via sodium symport | Sodium [extracellular space] + Uridine [extracellular space] -> Sodium [cytosol] + Uridine [cytosol] | several | - | G_MBLCLPDI_00107 | -
Xanthine reversible transport | Xanthine [extracellular space] <-> Xanthine [cytosol] | several | - | G_MBLCLPDI_01988 | -
Ornithine transport via diffusion | Ornithine [extracellular space] <-> Ornithine [cytosol] | several | - | G_MBLCLPDI_00081 | -
Putrescine/ornithine antiporter | Ornithine [cytosol] + Putrescine [extracellular space] <-> Putrescine [cytosol] + Ornithine [extracellular space] | several | - | G_MBLCLPDI_00416 | -

Subsystem: Transport, extracellular